Reactions with no subsystem in Homo sapiens (part 73 of 100)
Subsystem of ecHuman-GEM-integrated (HanhanXioyoge/ECOMAP), a genome-scale metabolic model of Homo sapiens. It holds 24260 reactions and 1890 genes.

- NADP+ + retinol -> H+ + NADPH + retinal in the endoplasmic reticulum. retinol: NADP+ oxidoreductase (EC 1.1.1.300), encoded by RDH11.
- H2O + NAD+ + retinal -> 2 H+ + NADH + retinoate in the endoplasmic reticulum. retinal:NAD+ oxidoreductase (EC 1.2.1.36), encoded by ALDH1A2.
- H+ + NADPH + O2 + retinoate -> 18-hydroxy-all-trans-retinoate + H2O + NADP+ in the endoplasmic reticulum. MAR06658_EXP_1 (EC 1.14.14.1), encoded by CYP3A43.
- H+ + NADPH + O2 + retinoate -> 18-hydroxy-all-trans-retinoate + H2O + NADP+ in the endoplasmic reticulum. MAR06658_EXP_10 (EC 1.14.14.1), encoded by CYP2C8.
- H+ + NADPH + O2 + retinoate -> 18-hydroxy-all-trans-retinoate + H2O + NADP+ in the endoplasmic reticulum. MAR06658_EXP_11 (EC 1.14.14.1), encoded by CYP1A1.
- H+ + NADPH + O2 + retinoate -> 18-hydroxy-all-trans-retinoate + H2O + NADP+ in the endoplasmic reticulum. MAR06658_EXP_12 (EC 1.14.14.1), encoded by CYP1A2.
- H+ + NADPH + O2 + retinoate -> 18-hydroxy-all-trans-retinoate + H2O + NADP+ in the endoplasmic reticulum. MAR06658_EXP_13 (EC 1.14.14.1), encoded by CYP4B1.
- H+ + NADPH + O2 + retinoate -> 18-hydroxy-all-trans-retinoate + H2O + NADP+ in the endoplasmic reticulum. MAR06658_EXP_14 (EC 1.14.14.1), encoded by CYP2U1.
- H+ + NADPH + O2 + retinoate -> 18-hydroxy-all-trans-retinoate + H2O + NADP+ in the endoplasmic reticulum. MAR06658_EXP_15 (EC 1.14.14.1), encoded by CYP3A4.
- H+ + NADPH + O2 + retinoate -> 18-hydroxy-all-trans-retinoate + H2O + NADP+ in the endoplasmic reticulum. MAR06658_EXP_16 (EC 1.14.14.1), encoded by CYP3A7.
- H+ + NADPH + O2 + retinoate -> 18-hydroxy-all-trans-retinoate + H2O + NADP+ in the endoplasmic reticulum. MAR06658_EXP_17 (EC 1.14.14.1), encoded by CYP2C19.
- H+ + NADPH + O2 + retinoate -> 18-hydroxy-all-trans-retinoate + H2O + NADP+ in the endoplasmic reticulum. MAR06658_EXP_18 (EC 1.14.14.1), encoded by CYP2S1.
- H+ + NADPH + O2 + retinoate -> 18-hydroxy-all-trans-retinoate + H2O + NADP+ in the endoplasmic reticulum. MAR06658_EXP_19 (EC 1.14.14.1), encoded by CYP4F11.
- H+ + NADPH + O2 + retinoate -> 18-hydroxy-all-trans-retinoate + H2O + NADP+ in the endoplasmic reticulum. MAR06658_EXP_2 (EC 1.14.14.1), encoded by CYP2D6.
- H+ + NADPH + O2 + retinoate -> 18-hydroxy-all-trans-retinoate + H2O + NADP+ in the endoplasmic reticulum. MAR06658_EXP_20 (EC 1.14.14.1), encoded by CYP4Z1.
- H+ + NADPH + O2 + retinoate -> 18-hydroxy-all-trans-retinoate + H2O + NADP+ in the endoplasmic reticulum. MAR06658_EXP_21 (EC 1.14.14.1), encoded by CYP4F12.
- H+ + NADPH + O2 + retinoate -> 18-hydroxy-all-trans-retinoate + H2O + NADP+ in the endoplasmic reticulum. MAR06658_EXP_22 (EC 1.14.14.1), encoded by CYP4X1.
- H+ + NADPH + O2 + retinoate -> 18-hydroxy-all-trans-retinoate + H2O + NADP+ in the endoplasmic reticulum. MAR06658_EXP_23 (EC 1.14.14.1), encoded by CYP4F8.
- H+ + NADPH + O2 + retinoate -> 18-hydroxy-all-trans-retinoate + H2O + NADP+ in the endoplasmic reticulum. MAR06658_EXP_24 (EC 1.14.14.1), encoded by CYP2B6.
- H+ + NADPH + O2 + retinoate -> 18-hydroxy-all-trans-retinoate + H2O + NADP+ in the endoplasmic reticulum. MAR06658_EXP_25 (EC 1.14.14.1), encoded by CYP2F1.
- H+ + NADPH + O2 + retinoate -> 18-hydroxy-all-trans-retinoate + H2O + NADP+ in the endoplasmic reticulum. MAR06658_EXP_26 (EC 1.14.14.1), encoded by CYP2A13.
- H+ + NADPH + O2 + retinoate -> 18-hydroxy-all-trans-retinoate + H2O + NADP+ in the endoplasmic reticulum. MAR06658_EXP_27 (EC 1.14.14.1), encoded by CYP2A7.
- H+ + NADPH + O2 + retinoate -> 18-hydroxy-all-trans-retinoate + H2O + NADP+ in the endoplasmic reticulum. MAR06658_EXP_28 (EC 1.14.14.1), encoded by CYP2A6.
- H+ + NADPH + O2 + retinoate -> 18-hydroxy-all-trans-retinoate + H2O + NADP+ in the endoplasmic reticulum. MAR06658_EXP_3 (EC 1.14.14.1), encoded by CYP3A5.
- H+ + NADPH + O2 + retinoate -> 18-hydroxy-all-trans-retinoate + H2O + NADP+ in the endoplasmic reticulum. MAR06658_EXP_4 (EC 1.14.14.1), encoded by CYP2C18.
- H+ + NADPH + O2 + retinoate -> 18-hydroxy-all-trans-retinoate + H2O + NADP+ in the endoplasmic reticulum. MAR06658_EXP_5 (EC 1.14.14.1), encoded by CYP2E1.
- H+ + NADPH + O2 + retinoate -> 18-hydroxy-all-trans-retinoate + H2O + NADP+ in the endoplasmic reticulum. MAR06658_EXP_6 (EC 1.14.14.1), encoded by CYP2J2.
- H+ + NADPH + O2 + retinoate -> 18-hydroxy-all-trans-retinoate + H2O + NADP+ in the endoplasmic reticulum. MAR06658_EXP_7 (EC 1.14.14.1), encoded by CYP19A1.
- H+ + NADPH + O2 + retinoate -> 18-hydroxy-all-trans-retinoate + H2O + NADP+ in the endoplasmic reticulum. MAR06658_EXP_8 (EC 1.14.14.1), encoded by CYP1B1.
- H+ + NADPH + O2 + retinoate -> 18-hydroxy-all-trans-retinoate + H2O + NADP+ in the endoplasmic reticulum. MAR06658_EXP_9 (EC 1.14.14.1), encoded by CYP2C9.
- retinoate -> 9-cis-retinoate in the endoplasmic reticulum. (reversible), no gene assigned.
- 9-cis-retinoate + 2 H+ + NADH -> 9-cis-retinal + H2O + NAD+ in the endoplasmic reticulum. (reversible) (EC 1.2.1.36), encoded by ALDH1A2.
- 9-cis-retinal + H2O + NAD+ -> 9-cis-retinoate + 2 H+ + NADH in the endoplasmic reticulum. MAR06652_EXP_1 (EC 1.2.1.36), encoded by ALDH1A2.
- 9-cis-retinoate + 2 H+ + NADH -> 9-cis-retinal + H2O + NAD+ in the endoplasmic reticulum. (reversible) (EC 1.2.1.36), encoded by ALDH1A1.
- 9-cis-retinal + H2O + NAD+ -> 9-cis-retinoate + 2 H+ + NADH in the endoplasmic reticulum. MAR06652_EXP_2 (EC 1.2.1.36), encoded by ALDH1A1.
- 9-cis-retinoate -> retinoate in the endoplasmic reticulum. MAR06660, no gene assigned.
- retinoate -> 13-cis-retinoate in the endoplasmic reticulum. (reversible), no gene assigned.
- 13-cis-retinoate -> retinoate in the endoplasmic reticulum. MAR06662, no gene assigned.
- 2 H+ + NADH + retinoate -> 13-cis-retinal + H2O + NAD+ in the endoplasmic reticulum. (reversible) (EC 1.2.1.36), encoded by ALDH1A2.
- 13-cis-retinal -> retinal in the endoplasmic reticulum. MAR06673, no gene assigned.
- H2O + NAD+ + retinal -> 2 H+ + NADH + retinoate in the endoplasmic reticulum. retinal:NAD+ oxidoreductase (EC 1.2.1.36), encoded by ALDH1A1.
- 2 H+ + NADH + retinoate -> 13-cis-retinal + H2O + NAD+ in the endoplasmic reticulum. (reversible) (EC 1.2.1.36), encoded by ALDH1A1.
- 13-cis-retinal + H2O + NAD+ -> 2 H+ + NADH + retinoate in the endoplasmic reticulum. MAR06674_EXP_1 (EC 1.2.1.36), encoded by ALDH1A2.
- H+ + NADPH + O2 + retinoate -> 4-hydroxy-all-trans-retinoate + H2O + NADP+ in the endoplasmic reticulum. MAR06701 (EC 1.14.-.-), encoded by CYP26A1.
- 4-hydroxy-all-trans-retinoate + H+ + NADPH + O2 -> 4-oxo-all-trans-retinoate + 2 H2O + NADP+ in the endoplasmic reticulum. MAR06703 (EC 1.14.-.-), encoded by CYP26B1.
- retinoate + UDP-glucuronate -> retinoyl-glucuronide + UDP in the endoplasmic reticulum. MAR08713_EXP_1 (EC 2.4.1.17), encoded by UGT1A1.
- retinoate + UDP-glucuronate -> retinoyl-glucuronide + UDP in the endoplasmic reticulum. MAR08713_EXP_2 (EC 2.4.1.17), encoded by UGT1A8.
- retinoate + UDP-glucuronate -> retinoyl-glucuronide + UDP in the endoplasmic reticulum. MAR08713_EXP_3 (EC 2.4.1.17), encoded by UGT1A10.
- 13-cis-retinal + H2O + NAD+ -> 2 H+ + NADH + retinoate in the endoplasmic reticulum. MAR06674_EXP_2 (EC 1.2.1.36), encoded by ALDH1A1.
- 13-cis-retinal + H2O + NAD+ -> 13-cis-retinoate + 2 H+ + NADH in the endoplasmic reticulum. MAR06676_EXP_1 (EC 1.2.1.36), encoded by ALDH1A2.
- 13-cis-retinoate + 2 H+ + NADH -> 13-cis-retinal + H2O + NAD+ in the endoplasmic reticulum. (reversible) (EC 1.2.1.36), encoded by ALDH1A2.
- 13-cis-retinal + H2O + NAD+ -> 13-cis-retinoate + 2 H+ + NADH in the endoplasmic reticulum. MAR06676_EXP_2 (EC 1.2.1.36), encoded by ALDH1A1.
- 13-cis-retinoate + 2 H+ + NADH -> 13-cis-retinal + H2O + NAD+ in the endoplasmic reticulum. (reversible) (EC 1.2.1.36), encoded by ALDH1A1.
- 13-cis-retinal + H+ + NADPH + O2 -> 4-OH-13-cis-retinal + H2O + NADP+ in the endoplasmic reticulum. MAR06678 (EC 1.14.-.-), encoded by CYP26A1.
- 13-cis-retinoate + UDP-glucuronate -> 13-cis-retinoyl-beta-D-glucuronide + UDP in the endoplasmic reticulum. MAR06680_EXP_1 (EC 2.4.1.17), encoded by UGT2B10.
- 13-cis-retinoate + UDP-glucuronate -> 13-cis-retinoyl-beta-D-glucuronide + UDP in the endoplasmic reticulum. MAR06680_EXP_10 (EC 2.4.1.17), encoded by UGT2B15.
- 13-cis-retinoate + UDP-glucuronate -> 13-cis-retinoyl-beta-D-glucuronide + UDP in the endoplasmic reticulum. MAR06680_EXP_11 (EC 2.4.1.17), encoded by UGT2B17.
- 13-cis-retinoate + UDP-glucuronate -> 13-cis-retinoyl-beta-D-glucuronide + UDP in the endoplasmic reticulum. MAR06680_EXP_12 (EC 2.4.1.17), encoded by UGT2B11.
- 13-cis-retinoate + UDP-glucuronate -> 13-cis-retinoyl-beta-D-glucuronide + UDP in the endoplasmic reticulum. MAR06680_EXP_13 (EC 2.4.1.17), encoded by UGT1A9.
- 13-cis-retinoate + UDP-glucuronate -> 13-cis-retinoyl-beta-D-glucuronide + UDP in the endoplasmic reticulum. MAR06680_EXP_14 (EC 2.4.1.17), encoded by UGT1A1.
- 13-cis-retinoate + UDP-glucuronate -> 13-cis-retinoyl-beta-D-glucuronide + UDP in the endoplasmic reticulum. MAR06680_EXP_15 (EC 2.4.1.17), encoded by UGT1A8.
- 13-cis-retinoate + UDP-glucuronate -> 13-cis-retinoyl-beta-D-glucuronide + UDP in the endoplasmic reticulum. MAR06680_EXP_16 (EC 2.4.1.17), encoded by UGT1A10.
- 13-cis-retinoate + UDP-glucuronate -> 13-cis-retinoyl-beta-D-glucuronide + UDP in the endoplasmic reticulum. MAR06680_EXP_17 (EC 2.4.1.17), encoded by UGT1A7.
- 13-cis-retinoate + UDP-glucuronate -> 13-cis-retinoyl-beta-D-glucuronide + UDP in the endoplasmic reticulum. MAR06680_EXP_18 (EC 2.4.1.17), encoded by UGT1A4.
- 13-cis-retinoate + UDP-glucuronate -> 13-cis-retinoyl-beta-D-glucuronide + UDP in the endoplasmic reticulum. MAR06680_EXP_19 (EC 2.4.1.17), encoded by UGT1A3.
- 13-cis-retinoate + UDP-glucuronate -> 13-cis-retinoyl-beta-D-glucuronide + UDP in the endoplasmic reticulum. MAR06680_EXP_2 (EC 2.4.1.17), encoded by UGT2A3.
- 13-cis-retinoate + UDP-glucuronate -> 13-cis-retinoyl-beta-D-glucuronide + UDP in the endoplasmic reticulum. MAR06680_EXP_20 (EC 2.4.1.17), encoded by UGT1A5.
- 13-cis-retinoate + UDP-glucuronate -> 13-cis-retinoyl-beta-D-glucuronide + UDP in the endoplasmic reticulum. MAR06680_EXP_3 (EC 2.4.1.17), encoded by UGT2B28.
- 13-cis-retinoate + UDP-glucuronate -> 13-cis-retinoyl-beta-D-glucuronide + UDP in the endoplasmic reticulum. MAR06680_EXP_4 (EC 2.4.1.17), encoded by UGT3A1.
- 13-cis-retinoate + UDP-glucuronate -> 13-cis-retinoyl-beta-D-glucuronide + UDP in the endoplasmic reticulum. MAR06680_EXP_5 (EC 2.4.1.17), encoded by UGT2B4.
- 13-cis-retinoate + UDP-glucuronate -> 13-cis-retinoyl-beta-D-glucuronide + UDP in the endoplasmic reticulum. MAR06680_EXP_6 (EC 2.4.1.17), encoded by UGT1A6.
- 13-cis-retinoate + UDP-glucuronate -> 13-cis-retinoyl-beta-D-glucuronide + UDP in the endoplasmic reticulum. MAR06680_EXP_7 (EC 2.4.1.17), encoded by UGT3A2.
- 13-cis-retinoate + UDP-glucuronate -> 13-cis-retinoyl-beta-D-glucuronide + UDP in the endoplasmic reticulum. MAR06680_EXP_8 (EC 2.4.1.17), encoded by UGT2B7.
- 13-cis-retinoate + UDP-glucuronate -> 13-cis-retinoyl-beta-D-glucuronide + UDP in the endoplasmic reticulum. MAR06680_EXP_9 (EC 2.4.1.17), encoded by UGT2A1.
- 13-cis-retinoate + H+ + NADPH + O2 -> 4-oxo-13-cis-retinoate + H2O + NADP+ in the endoplasmic reticulum. MAR06682 (EC 1.14.-.-), encoded by CYP26B1.
- 13-cis-retinoate + UDP-glucuronate -> 13-cis-retinoyl-glucuronide + UDP in the endoplasmic reticulum. MAR08717_EXP_1 (EC 2.4.1.17), encoded by UGT1A1.
- 13-cis-retinoate + UDP-glucuronate -> 13-cis-retinoyl-glucuronide + UDP in the endoplasmic reticulum. MAR08717_EXP_2 (EC 2.4.1.17), encoded by UGT1A8.
- 13-cis-retinoate + UDP-glucuronate -> 13-cis-retinoyl-glucuronide + UDP in the endoplasmic reticulum. MAR08717_EXP_3 (EC 2.4.1.17), encoded by UGT1A10.
- H+ + NADPH + O2 + retinal -> 4-OH-retinal + H2O + NADP+ in the endoplasmic reticulum. MAR06649 (EC 1.14.14.1), encoded by CYP1A2.
- retinal -> 9-cis-retinal in the endoplasmic reticulum. MAR06650_EXP_1, encoded by RBP2.
- 9-cis-retinal + H+ + NADPH + O2 -> 4-OH-9-cis-retinal + H2O + NADP+ in the endoplasmic reticulum. MAR06654 (EC 1.14.14.1), encoded by CYP1A2.
- 4-OH-9-cis-retinal + H+ + NADPH + O2 -> 4-oxo-9-cis-retinal + 2 H2O + NADP+ in the endoplasmic reticulum. MAR06656 (EC 1.14.14.1), encoded by CYP1A2.
- retinal -> 9-cis-retinal in the endoplasmic reticulum. MAR06650_EXP_2, encoded by RBP1.
- retinal -> 13-cis-retinal in the endoplasmic reticulum. (reversible), no gene assigned.
- 9-cis-retinoate + NADPH + O2 -> 4-oxo-9-cis-retinoate + H+ + H2O + NADP+ in the endoplasmic reticulum. MAR06665 (EC 1.14.-.-), encoded by CYP26B1.
- 4-oxo-9-cis-retinoate + UDP-glucuronate -> 4-oxo-9-cis-retinoyl-beta-glucuronide + UDP in the endoplasmic reticulum. MAR06669_EXP_1 (EC 2.4.1.17), encoded by UGT2B10.
- 4-oxo-9-cis-retinoate + UDP-glucuronate -> 4-oxo-9-cis-retinoyl-beta-glucuronide + UDP in the endoplasmic reticulum. MAR06669_EXP_10 (EC 2.4.1.17), encoded by UGT2B15.
- 4-oxo-9-cis-retinoate + UDP-glucuronate -> 4-oxo-9-cis-retinoyl-beta-glucuronide + UDP in the endoplasmic reticulum. MAR06669_EXP_11 (EC 2.4.1.17), encoded by UGT2B17.
- 4-oxo-9-cis-retinoate + UDP-glucuronate -> 4-oxo-9-cis-retinoyl-beta-glucuronide + UDP in the endoplasmic reticulum. MAR06669_EXP_12 (EC 2.4.1.17), encoded by UGT2B11.
- 4-oxo-9-cis-retinoate + UDP-glucuronate -> 4-oxo-9-cis-retinoyl-beta-glucuronide + UDP in the endoplasmic reticulum. MAR06669_EXP_13 (EC 2.4.1.17), encoded by UGT1A9.
- 4-oxo-9-cis-retinoate + UDP-glucuronate -> 4-oxo-9-cis-retinoyl-beta-glucuronide + UDP in the endoplasmic reticulum. MAR06669_EXP_14 (EC 2.4.1.17), encoded by UGT1A1.
- 4-oxo-9-cis-retinoate + UDP-glucuronate -> 4-oxo-9-cis-retinoyl-beta-glucuronide + UDP in the endoplasmic reticulum. MAR06669_EXP_15 (EC 2.4.1.17), encoded by UGT1A8.
- 4-oxo-9-cis-retinoate + UDP-glucuronate -> 4-oxo-9-cis-retinoyl-beta-glucuronide + UDP in the endoplasmic reticulum. MAR06669_EXP_16 (EC 2.4.1.17), encoded by UGT1A10.
- 4-oxo-9-cis-retinoate + UDP-glucuronate -> 4-oxo-9-cis-retinoyl-beta-glucuronide + UDP in the endoplasmic reticulum. MAR06669_EXP_17 (EC 2.4.1.17), encoded by UGT1A7.
- 4-oxo-9-cis-retinoate + UDP-glucuronate -> 4-oxo-9-cis-retinoyl-beta-glucuronide + UDP in the endoplasmic reticulum. MAR06669_EXP_18 (EC 2.4.1.17), encoded by UGT1A4.
- 4-oxo-9-cis-retinoate + UDP-glucuronate -> 4-oxo-9-cis-retinoyl-beta-glucuronide + UDP in the endoplasmic reticulum. MAR06669_EXP_19 (EC 2.4.1.17), encoded by UGT1A3.
- 4-oxo-9-cis-retinoate + UDP-glucuronate -> 4-oxo-9-cis-retinoyl-beta-glucuronide + UDP in the endoplasmic reticulum. MAR06669_EXP_2 (EC 2.4.1.17), encoded by UGT2A3.
- 4-oxo-9-cis-retinoate + UDP-glucuronate -> 4-oxo-9-cis-retinoyl-beta-glucuronide + UDP in the endoplasmic reticulum. MAR06669_EXP_20 (EC 2.4.1.17), encoded by UGT1A5.
- 4-oxo-9-cis-retinoate + UDP-glucuronate -> 4-oxo-9-cis-retinoyl-beta-glucuronide + UDP in the endoplasmic reticulum. MAR06669_EXP_3 (EC 2.4.1.17), encoded by UGT2B28.
- 4-oxo-9-cis-retinoate + UDP-glucuronate -> 4-oxo-9-cis-retinoyl-beta-glucuronide + UDP in the endoplasmic reticulum. MAR06669_EXP_4 (EC 2.4.1.17), encoded by UGT3A1.
- 4-oxo-9-cis-retinoate + UDP-glucuronate -> 4-oxo-9-cis-retinoyl-beta-glucuronide + UDP in the endoplasmic reticulum. MAR06669_EXP_5 (EC 2.4.1.17), encoded by UGT2B4.
- 4-oxo-9-cis-retinoate + UDP-glucuronate -> 4-oxo-9-cis-retinoyl-beta-glucuronide + UDP in the endoplasmic reticulum. MAR06669_EXP_6 (EC 2.4.1.17), encoded by UGT1A6.
- 4-oxo-9-cis-retinoate + UDP-glucuronate -> 4-oxo-9-cis-retinoyl-beta-glucuronide + UDP in the endoplasmic reticulum. MAR06669_EXP_7 (EC 2.4.1.17), encoded by UGT3A2.
- 4-oxo-9-cis-retinoate + UDP-glucuronate -> 4-oxo-9-cis-retinoyl-beta-glucuronide + UDP in the endoplasmic reticulum. MAR06669_EXP_8 (EC 2.4.1.17), encoded by UGT2B7.
- 4-oxo-9-cis-retinoate + UDP-glucuronate -> 4-oxo-9-cis-retinoyl-beta-glucuronide + UDP in the endoplasmic reticulum. MAR06669_EXP_9 (EC 2.4.1.17), encoded by UGT2A1.
- NADP+ + retinol -> H+ + NADPH + retinal in the endoplasmic reticulum. retinol: NADP+ oxidoreductase (EC 1.1.1.300), encoded by DHRS9.
- NADP+ + retinol -> H+ + NADPH + retinal in the endoplasmic reticulum. retinol: NADP+ oxidoreductase (EC 1.1.1.300), encoded by RDH8.
- NADP+ + retinol -> H+ + NADPH + retinal in the endoplasmic reticulum. retinol: NADP+ oxidoreductase (EC 1.1.1.300), encoded by RDH10.
- NADP+ + retinol -> H+ + NADPH + retinal in the endoplasmic reticulum. retinol: NADP+ oxidoreductase (EC 1.1.1.300), encoded by RDH12.
- NADP+ + retinol -> H+ + NADPH + retinal in the endoplasmic reticulum. retinol: NADP+ oxidoreductase (EC 1.1.1.300), encoded by DHRS3.
- NAD+ + retinol -> H+ + NADH + retinal in the endoplasmic reticulum. retinol:NAD+ oxidoreductase (EC 1.1.1.1, 1.1.1.105), encoded by HSD17B6.
- NAD+ + retinol -> H+ + NADH + retinal in the endoplasmic reticulum. retinol:NAD+ oxidoreductase (EC 1.1.1.1, 1.1.1.105), encoded by ADH4.
- NAD+ + retinol -> H+ + NADH + retinal in the endoplasmic reticulum. retinol:NAD+ oxidoreductase (EC 1.1.1.1, 1.1.1.105), encoded by ADH1C.
- NAD+ + retinol -> H+ + NADH + retinal in the endoplasmic reticulum. retinol:NAD+ oxidoreductase (EC 1.1.1.1, 1.1.1.105), encoded by RDH5.
- NAD+ + retinol -> H+ + NADH + retinal in the endoplasmic reticulum. retinol:NAD+ oxidoreductase (EC 1.1.1.1, 1.1.1.105), encoded by ADHFE1.
- NAD+ + retinol -> H+ + NADH + retinal in the endoplasmic reticulum. retinol:NAD+ oxidoreductase (EC 1.1.1.1, 1.1.1.105), encoded by SDR16C5.
- NAD+ + retinol -> H+ + NADH + retinal in the endoplasmic reticulum. retinol:NAD+ oxidoreductase (EC 1.1.1.1, 1.1.1.105), encoded by ADH6.
- NAD+ + retinol -> H+ + NADH + retinal in the endoplasmic reticulum. retinol:NAD+ oxidoreductase (EC 1.1.1.1, 1.1.1.105), encoded by ADH1A.
- NAD+ + retinol -> H+ + NADH + retinal in the endoplasmic reticulum. retinol:NAD+ oxidoreductase (EC 1.1.1.1, 1.1.1.105), encoded by ADH7.
- NAD+ + retinol -> H+ + NADH + retinal in the endoplasmic reticulum. retinol:NAD+ oxidoreductase (EC 1.1.1.1, 1.1.1.105), encoded by ADH1B.
- NAD+ + retinol -> H+ + NADH + retinal in the endoplasmic reticulum. retinol:NAD+ oxidoreductase (EC 1.1.1.1, 1.1.1.105), encoded by ADH5.
- H+ + NADPH + O2 + retinol -> 4-hydroxyvitamin A1 + H2O + NADP+ in the endoplasmic reticulum. MAR06642 (EC 1.14.-.-), encoded by CYP26B1.
- ATP + CoA + Suberic Acid -> AMP + PPi + Suberyl Coenzyme A in the cytosol. Activation of Suberic Acid for Formation of Suberyl Carnitine, no gene assigned.
- ascorbate [extracellular] + ATP [cytosol] + H2O [cytosol] + 2 Na+ [extracellular] -> ADP [cytosol] + ascorbate [cytosol] + H+ [cytosol] + 2 Na+ [cytosol] + Pi [cytosol]. Transport of L-Ascorbate by Svct1 Or Svct2 Transporter, encoded by SLC23A2 or SLC23A1.
- glycocholate + Beta-Glucans -> Beta Glucan-Glycocholate Complex in the extracellular. Binding of Betaglucans with Glycocholate, no gene assigned.
- taurocholate + Beta-Glucans -> Beta Glucan-Taurocholic Acid Complex in the extracellular. Binding of Betaglucans with Taurocholate, no gene assigned.
- taurodeoxycholate + Beta-Glucans -> Beta Glucan-Taurodeoxycholic Acid Complex in the extracellular. Binding of Betaglucans with Taurodeoxycholate, no gene assigned.
- FADH2 + ubiquinone -> FAD + ubiquinol in the mitochondria. MAR06911 (EC 1.5.5.1), encoded by SDHA and SDHB and SDHC and SDHD.
- FAD + ubiquinol -> FADH2 + ubiquinone in the mitochondria. (reversible) (EC 1.5.5.1), encoded by SDHA and SDHB and SDHC and SDHD.
- H2O + PPi -> H+ + 2 Pi in the mitochondria. diphosphate phosphohydrolase (EC 3.6.1.1), encoded by LHPP.
- H2O + PPi -> H+ + 2 Pi in the mitochondria. diphosphate phosphohydrolase (EC 3.6.1.1), encoded by PPA2.
- H2O + PPi -> H+ + 2 Pi in the mitochondria. diphosphate phosphohydrolase (EC 3.6.1.1), encoded by PRUNE1.
- H2O + PPi -> H+ + 2 Pi in the mitochondria. diphosphate phosphohydrolase (EC 3.6.1.1), encoded by PPA1.
- 3alpha,12alpha-dihydroxy-5beta-cholanate + Gums -> Guar Gum-Deoxyxholic Acid Complex in the extracellular. Binding of Guar Gums with Deoxyxholic Acid, no gene assigned.
- glycocholate + Gums -> Guar Gum-Glycocholate Complex in the extracellular. Binding of Guar Gums with Glycocholate, no gene assigned.
- taurocholate + Gums -> Guar Gum-Taurocholic Acid Complex in the extracellular. Binding of Guar Gums with Taurocholate, no gene assigned.
- H2O + O2 + spermine -> H+ + H2O2 + NH3 + spermine monoaldehyde in the extracellular. MAR06932_EXP_1 (EC 1.4.3.6, 1.4.3.21, 1.4.3.22), encoded by AOC1.
- H2O + O2 + spermine monoaldehyde -> H+ + H2O2 + NH3 + spermine dialdehyde in the extracellular. MAR06935_EXP_1 (EC 1.4.3.6, 1.4.3.21, 1.4.3.22), encoded by AOC1.
- H2O + O2 + spermine monoaldehyde -> H+ + H2O2 + NH3 + spermine dialdehyde in the extracellular. MAR06935_EXP_2 (EC 1.4.3.6, 1.4.3.21, 1.4.3.22), encoded by AOC3.
- H2O + O2 + spermine monoaldehyde -> H+ + H2O2 + NH3 + spermine dialdehyde in the extracellular. MAR06935_EXP_3 (EC 1.4.3.6, 1.4.3.21, 1.4.3.22), encoded by AOC2.
- H2O + O2 + spermine -> H+ + H2O2 + NH3 + spermine monoaldehyde in the extracellular. MAR06932_EXP_2 (EC 1.4.3.6, 1.4.3.21, 1.4.3.22), encoded by AOC3.
- H2O + O2 + spermine -> H+ + H2O2 + NH3 + spermine monoaldehyde in the extracellular. MAR06932_EXP_3 (EC 1.4.3.6, 1.4.3.21, 1.4.3.22), encoded by AOC2.
- H2O + O2 + spermidine -> H+ + H2O2 + NH3 + spermidine monoaldehyde 1 in the extracellular. MAR06942_EXP_1 (EC 1.4.3.6, 1.4.3.21, 1.4.3.22), encoded by AOC1.
- H2O + O2 + spermidine monoaldehyde 1 -> H+ + H2O2 + NH3 + spermidine dialdehyde in the extracellular. MAR06948_EXP_1 (EC 1.4.3.6, 1.4.3.21, 1.4.3.22), encoded by AOC1.
- H2O + O2 + spermidine monoaldehyde 1 -> H+ + H2O2 + NH3 + spermidine dialdehyde in the extracellular. MAR06948_EXP_2 (EC 1.4.3.6, 1.4.3.21, 1.4.3.22), encoded by AOC3.
- H2O + O2 + spermidine monoaldehyde 1 -> H+ + H2O2 + NH3 + spermidine dialdehyde in the extracellular. MAR06948_EXP_3 (EC 1.4.3.6, 1.4.3.21, 1.4.3.22), encoded by AOC2.
- H2O + O2 + spermidine -> H+ + H2O2 + NH3 + spermidine monoaldehyde 1 in the extracellular. MAR06942_EXP_2 (EC 1.4.3.6, 1.4.3.21, 1.4.3.22), encoded by AOC3.
- H2O + O2 + spermidine -> H+ + H2O2 + NH3 + spermidine monoaldehyde 1 in the extracellular. MAR06942_EXP_3 (EC 1.4.3.6, 1.4.3.21, 1.4.3.22), encoded by AOC2.
- H2O + O2 + spermidine -> H+ + H2O2 + NH3 + spermidine monoaldehyde 2 in the extracellular. MAR06945_EXP_1 (EC 1.4.3.6, 1.4.3.21, 1.4.3.22), encoded by AOC1.
- H2O + O2 + spermidine monoaldehyde 2 -> H+ + H2O2 + NH3 + spermidine dialdehyde in the extracellular. MAR06951_EXP_1 (EC 1.4.3.6, 1.4.3.21, 1.4.3.22), encoded by AOC1.
- H2O + O2 + spermidine monoaldehyde 2 -> H+ + H2O2 + NH3 + spermidine dialdehyde in the extracellular. MAR06951_EXP_2 (EC 1.4.3.6, 1.4.3.21, 1.4.3.22), encoded by AOC3.
- H2O + O2 + spermidine monoaldehyde 2 -> H+ + H2O2 + NH3 + spermidine dialdehyde in the extracellular. MAR06951_EXP_3 (EC 1.4.3.6, 1.4.3.21, 1.4.3.22), encoded by AOC2.
- H2O + O2 + spermidine -> H+ + H2O2 + NH3 + spermidine monoaldehyde 2 in the extracellular. MAR06945_EXP_2 (EC 1.4.3.6, 1.4.3.21, 1.4.3.22), encoded by AOC3.
- H2O + O2 + spermidine -> H+ + H2O2 + NH3 + spermidine monoaldehyde 2 in the extracellular. MAR06945_EXP_3 (EC 1.4.3.6, 1.4.3.21, 1.4.3.22), encoded by AOC2.
- benzo[a]pyrene + H+ + NADPH + O2 -> benzo[a]pyrene-9,10-oxide + H2O + NADP+ in the cytosol. Benzpyrene, NADPH:oxygen oxidoreductase (RH-hydroxylating or -epoxidizing) (EC 1.14.14.1), encoded by CYP3A43.
- benzo[a]pyrene-9,10-oxide -> 9-hydroxybenzo[a]pyrene in the cytosol. MAR06997, no gene assigned.
- 9-hydroxybenzo[a]pyrene + H+ + NADPH + O2 -> 9-hydroxybenzo[a]pyrene-4,5-oxide + H2O + NADP+ in the cytosol. 9-hydroxybenzo[a]pyrene, NADPH:oxygen oxidoreductase (RH-hydroxylating or -epoxidizing) (EC 1.14.14.1), encoded by CYP3A43.
- 9-hydroxybenzo[a]pyrene + H+ + NADPH + O2 -> 9-hydroxybenzo[a]pyrene-4,5-oxide + H2O + NADP+ in the cytosol. 9-hydroxybenzo[a]pyrene, NADPH:oxygen oxidoreductase (RH-hydroxylating or -epoxidizing) (EC 1.14.14.1), encoded by CYP2C19.
- 9-hydroxybenzo[a]pyrene + H+ + NADPH + O2 -> 9-hydroxybenzo[a]pyrene-4,5-oxide + H2O + NADP+ in the cytosol. 9-hydroxybenzo[a]pyrene, NADPH:oxygen oxidoreductase (RH-hydroxylating or -epoxidizing) (EC 1.14.14.1), encoded by CYP3A5.
- 9-hydroxybenzo[a]pyrene + H+ + NADPH + O2 -> 9-hydroxybenzo[a]pyrene-4,5-oxide + H2O + NADP+ in the cytosol. 9-hydroxybenzo[a]pyrene, NADPH:oxygen oxidoreductase (RH-hydroxylating or -epoxidizing) (EC 1.14.14.1), encoded by CYP2C18.
- 9-hydroxybenzo[a]pyrene + H+ + NADPH + O2 -> 9-hydroxybenzo[a]pyrene-4,5-oxide + H2O + NADP+ in the cytosol. 9-hydroxybenzo[a]pyrene, NADPH:oxygen oxidoreductase (RH-hydroxylating or -epoxidizing) (EC 1.14.14.1), encoded by CYP1B1.
- 9-hydroxybenzo[a]pyrene + H+ + NADPH + O2 -> 9-hydroxybenzo[a]pyrene-4,5-oxide + H2O + NADP+ in the cytosol. 9-hydroxybenzo[a]pyrene, NADPH:oxygen oxidoreductase (RH-hydroxylating or -epoxidizing) (EC 1.14.14.1), encoded by CYP2C9.
- 9-hydroxybenzo[a]pyrene + H+ + NADPH + O2 -> 9-hydroxybenzo[a]pyrene-4,5-oxide + H2O + NADP+ in the cytosol. 9-hydroxybenzo[a]pyrene, NADPH:oxygen oxidoreductase (RH-hydroxylating or -epoxidizing) (EC 1.14.14.1), encoded by CYP2C8.
- 9-hydroxybenzo[a]pyrene + H+ + NADPH + O2 -> 9-hydroxybenzo[a]pyrene-4,5-oxide + H2O + NADP+ in the cytosol. 9-hydroxybenzo[a]pyrene, NADPH:oxygen oxidoreductase (RH-hydroxylating or -epoxidizing) (EC 1.14.14.1), encoded by CYP1A1.
- 9-hydroxybenzo[a]pyrene + H+ + NADPH + O2 -> 9-hydroxybenzo[a]pyrene-4,5-oxide + H2O + NADP+ in the cytosol. 9-hydroxybenzo[a]pyrene, NADPH:oxygen oxidoreductase (RH-hydroxylating or -epoxidizing) (EC 1.14.14.1), encoded by CYP3A4.
- 9-hydroxybenzo[a]pyrene + H+ + NADPH + O2 -> 9-hydroxybenzo[a]pyrene-4,5-oxide + H2O + NADP+ in the cytosol. 9-hydroxybenzo[a]pyrene, NADPH:oxygen oxidoreductase (RH-hydroxylating or -epoxidizing) (EC 1.14.14.1), encoded by CYP3A7.
- benzo[a]pyrene + H+ + NADPH + O2 -> benzo[a]pyrene-9,10-oxide + H2O + NADP+ in the cytosol. Benzpyrene, NADPH:oxygen oxidoreductase (RH-hydroxylating or -epoxidizing) (EC 1.14.14.1), encoded by CYP2C19.
- benzo[a]pyrene + H+ + NADPH + O2 -> benzo[a]pyrene-9,10-oxide + H2O + NADP+ in the cytosol. Benzpyrene, NADPH:oxygen oxidoreductase (RH-hydroxylating or -epoxidizing) (EC 1.14.14.1), encoded by CYP3A5.
- benzo[a]pyrene + H+ + NADPH + O2 -> benzo[a]pyrene-9,10-oxide + H2O + NADP+ in the cytosol. Benzpyrene, NADPH:oxygen oxidoreductase (RH-hydroxylating or -epoxidizing) (EC 1.14.14.1), encoded by CYP2C18.
- benzo[a]pyrene + H+ + NADPH + O2 -> benzo[a]pyrene-9,10-oxide + H2O + NADP+ in the cytosol. Benzpyrene, NADPH:oxygen oxidoreductase (RH-hydroxylating or -epoxidizing) (EC 1.14.14.1), encoded by CYP1B1.
- benzo[a]pyrene + H+ + NADPH + O2 -> benzo[a]pyrene-9,10-oxide + H2O + NADP+ in the cytosol. Benzpyrene, NADPH:oxygen oxidoreductase (RH-hydroxylating or -epoxidizing) (EC 1.14.14.1), encoded by CYP2C9.
- benzo[a]pyrene + H+ + NADPH + O2 -> benzo[a]pyrene-9,10-oxide + H2O + NADP+ in the cytosol. Benzpyrene, NADPH:oxygen oxidoreductase (RH-hydroxylating or -epoxidizing) (EC 1.14.14.1), encoded by CYP2C8.
- benzo[a]pyrene + H+ + NADPH + O2 -> benzo[a]pyrene-9,10-oxide + H2O + NADP+ in the cytosol. Benzpyrene, NADPH:oxygen oxidoreductase (RH-hydroxylating or -epoxidizing) (EC 1.14.14.1), encoded by CYP1A1.
- benzo[a]pyrene + H+ + NADPH + O2 -> benzo[a]pyrene-9,10-oxide + H2O + NADP+ in the cytosol. Benzpyrene, NADPH:oxygen oxidoreductase (RH-hydroxylating or -epoxidizing) (EC 1.14.14.1), encoded by CYP3A4.
- benzo[a]pyrene + H+ + NADPH + O2 -> benzo[a]pyrene-9,10-oxide + H2O + NADP+ in the cytosol. Benzpyrene, NADPH:oxygen oxidoreductase (RH-hydroxylating or -epoxidizing) (EC 1.14.14.1), encoded by CYP3A7.
- benzo[a]pyrene + H+ + NADPH + O2 -> benzo[a]pyrene-7,8-oxide + H2O + NADP+ in the cytosol. Benzpyrene,NADPH:oxygen oxidoreductase (RH-hydroxylating or -epoxidizing) (EC 1.14.14.1), encoded by CYP3A43.
- benzo[a]pyrene-7,8-oxide + H2O -> benzo[a]pyrene-7,8-diol in the cytosol. benzo[a]pyrene-7,8-oxide hydrolase (EC 3.3.2.9), encoded by EPHX1.
- benzo[a]pyrene-7,8-diol -> benzo[a]pyrene-7,8-oxide + H2O in the cytosol. benzo[a]pyrene-7,8-oxide hydrolase (reversible) (EC 3.3.2.9), encoded by EPHX1.
- benzo[a]pyrene-7,8-diol + H+ + NADPH + O2 -> benzo[a]pyrene-7,8-dihydrodiol-9,10-oxide + H2O + NADP+ in the cytosol. benzo[a]pyrene-7,8-diol, NADPH:oxygen oxidoreductase (RH-hydroxylating or -epoxidizing) (EC 1.14.14.1), encoded by CYP3A43.
- benzo[a]pyrene-7,8-diol + H+ + NADPH + O2 -> benzo[a]pyrene-7,8-dihydrodiol-9,10-oxide + H2O + NADP+ in the cytosol. benzo[a]pyrene-7,8-diol, NADPH:oxygen oxidoreductase (RH-hydroxylating or -epoxidizing) (EC 1.14.14.1), encoded by CYP2C19.
- benzo[a]pyrene-7,8-diol + H+ + NADPH + O2 -> benzo[a]pyrene-7,8-dihydrodiol-9,10-oxide + H2O + NADP+ in the cytosol. benzo[a]pyrene-7,8-diol, NADPH:oxygen oxidoreductase (RH-hydroxylating or -epoxidizing) (EC 1.14.14.1), encoded by CYP3A5.
- benzo[a]pyrene-7,8-diol + H+ + NADPH + O2 -> benzo[a]pyrene-7,8-dihydrodiol-9,10-oxide + H2O + NADP+ in the cytosol. benzo[a]pyrene-7,8-diol, NADPH:oxygen oxidoreductase (RH-hydroxylating or -epoxidizing) (EC 1.14.14.1), encoded by CYP2C18.
- benzo[a]pyrene-7,8-diol + H+ + NADPH + O2 -> benzo[a]pyrene-7,8-dihydrodiol-9,10-oxide + H2O + NADP+ in the cytosol. benzo[a]pyrene-7,8-diol, NADPH:oxygen oxidoreductase (RH-hydroxylating or -epoxidizing) (EC 1.14.14.1), encoded by CYP1B1.
- benzo[a]pyrene-7,8-diol + H+ + NADPH + O2 -> benzo[a]pyrene-7,8-dihydrodiol-9,10-oxide + H2O + NADP+ in the cytosol. benzo[a]pyrene-7,8-diol, NADPH:oxygen oxidoreductase (RH-hydroxylating or -epoxidizing) (EC 1.14.14.1), encoded by CYP2C9.
- benzo[a]pyrene-7,8-diol + H+ + NADPH + O2 -> benzo[a]pyrene-7,8-dihydrodiol-9,10-oxide + H2O + NADP+ in the cytosol. benzo[a]pyrene-7,8-diol, NADPH:oxygen oxidoreductase (RH-hydroxylating or -epoxidizing) (EC 1.14.14.1), encoded by CYP2C8.
- benzo[a]pyrene-7,8-diol + H+ + NADPH + O2 -> benzo[a]pyrene-7,8-dihydrodiol-9,10-oxide + H2O + NADP+ in the cytosol. benzo[a]pyrene-7,8-diol, NADPH:oxygen oxidoreductase (RH-hydroxylating or -epoxidizing) (EC 1.14.14.1), encoded by CYP1A1.
- benzo[a]pyrene-7,8-diol + H+ + NADPH + O2 -> benzo[a]pyrene-7,8-dihydrodiol-9,10-oxide + H2O + NADP+ in the cytosol. benzo[a]pyrene-7,8-diol, NADPH:oxygen oxidoreductase (RH-hydroxylating or -epoxidizing) (EC 1.14.14.1), encoded by CYP3A4.
- benzo[a]pyrene-7,8-diol + H+ + NADPH + O2 -> benzo[a]pyrene-7,8-dihydrodiol-9,10-oxide + H2O + NADP+ in the cytosol. benzo[a]pyrene-7,8-diol, NADPH:oxygen oxidoreductase (RH-hydroxylating or -epoxidizing) (EC 1.14.14.1), encoded by CYP3A7.
- benzo[a]pyrene + H+ + NADPH + O2 -> benzo[a]pyrene-7,8-oxide + H2O + NADP+ in the cytosol. Benzpyrene,NADPH:oxygen oxidoreductase (RH-hydroxylating or -epoxidizing) (EC 1.14.14.1), encoded by CYP2C19.
- benzo[a]pyrene + H+ + NADPH + O2 -> benzo[a]pyrene-7,8-oxide + H2O + NADP+ in the cytosol. Benzpyrene,NADPH:oxygen oxidoreductase (RH-hydroxylating or -epoxidizing) (EC 1.14.14.1), encoded by CYP3A5.
- benzo[a]pyrene + H+ + NADPH + O2 -> benzo[a]pyrene-7,8-oxide + H2O + NADP+ in the cytosol. Benzpyrene,NADPH:oxygen oxidoreductase (RH-hydroxylating or -epoxidizing) (EC 1.14.14.1), encoded by CYP2C18.
- benzo[a]pyrene + H+ + NADPH + O2 -> benzo[a]pyrene-7,8-oxide + H2O + NADP+ in the cytosol. Benzpyrene,NADPH:oxygen oxidoreductase (RH-hydroxylating or -epoxidizing) (EC 1.14.14.1), encoded by CYP1B1.
- benzo[a]pyrene + H+ + NADPH + O2 -> benzo[a]pyrene-7,8-oxide + H2O + NADP+ in the cytosol. Benzpyrene,NADPH:oxygen oxidoreductase (RH-hydroxylating or -epoxidizing) (EC 1.14.14.1), encoded by CYP2C9.
- benzo[a]pyrene + H+ + NADPH + O2 -> benzo[a]pyrene-7,8-oxide + H2O + NADP+ in the cytosol. Benzpyrene,NADPH:oxygen oxidoreductase (RH-hydroxylating or -epoxidizing) (EC 1.14.14.1), encoded by CYP2C8.
- benzo[a]pyrene + H+ + NADPH + O2 -> benzo[a]pyrene-7,8-oxide + H2O + NADP+ in the cytosol. Benzpyrene,NADPH:oxygen oxidoreductase (RH-hydroxylating or -epoxidizing) (EC 1.14.14.1), encoded by CYP1A1.
- benzo[a]pyrene + H+ + NADPH + O2 -> benzo[a]pyrene-7,8-oxide + H2O + NADP+ in the cytosol. Benzpyrene,NADPH:oxygen oxidoreductase (RH-hydroxylating or -epoxidizing) (EC 1.14.14.1), encoded by CYP3A4.
- benzo[a]pyrene + H+ + NADPH + O2 -> benzo[a]pyrene-7,8-oxide + H2O + NADP+ in the cytosol. Benzpyrene,NADPH:oxygen oxidoreductase (RH-hydroxylating or -epoxidizing) (EC 1.14.14.1), encoded by CYP3A7.
- benzo[a]pyrene + H+ + NADPH + O2 -> benzo[a]pyrene-4,5-oxide + H2O + NADP+ in the cytosol. benzpyrene,NADPH:oxygen oxidoreductase (RH-hydroxylating or -epoxidizing) (EC 1.14.14.1), encoded by CYP3A43.
- benzo[a]pyrene + H+ + NADPH + O2 -> benzo[a]pyrene-4,5-oxide + H2O + NADP+ in the cytosol. benzpyrene,NADPH:oxygen oxidoreductase (RH-hydroxylating or -epoxidizing) (EC 1.14.14.1), encoded by CYP2C19.
- benzo[a]pyrene + H+ + NADPH + O2 -> benzo[a]pyrene-4,5-oxide + H2O + NADP+ in the cytosol. benzpyrene,NADPH:oxygen oxidoreductase (RH-hydroxylating or -epoxidizing) (EC 1.14.14.1), encoded by CYP3A5.
- benzo[a]pyrene + H+ + NADPH + O2 -> benzo[a]pyrene-4,5-oxide + H2O + NADP+ in the cytosol. benzpyrene,NADPH:oxygen oxidoreductase (RH-hydroxylating or -epoxidizing) (EC 1.14.14.1), encoded by CYP2C18.
- benzo[a]pyrene + H+ + NADPH + O2 -> benzo[a]pyrene-4,5-oxide + H2O + NADP+ in the cytosol. benzpyrene,NADPH:oxygen oxidoreductase (RH-hydroxylating or -epoxidizing) (EC 1.14.14.1), encoded by CYP1B1.
- benzo[a]pyrene + H+ + NADPH + O2 -> benzo[a]pyrene-4,5-oxide + H2O + NADP+ in the cytosol. benzpyrene,NADPH:oxygen oxidoreductase (RH-hydroxylating or -epoxidizing) (EC 1.14.14.1), encoded by CYP2C9.
- benzo[a]pyrene + H+ + NADPH + O2 -> benzo[a]pyrene-4,5-oxide + H2O + NADP+ in the cytosol. benzpyrene,NADPH:oxygen oxidoreductase (RH-hydroxylating or -epoxidizing) (EC 1.14.14.1), encoded by CYP2C8.
- benzo[a]pyrene + H+ + NADPH + O2 -> benzo[a]pyrene-4,5-oxide + H2O + NADP+ in the cytosol. benzpyrene,NADPH:oxygen oxidoreductase (RH-hydroxylating or -epoxidizing) (EC 1.14.14.1), encoded by CYP1A1.
- benzo[a]pyrene + H+ + NADPH + O2 -> benzo[a]pyrene-4,5-oxide + H2O + NADP+ in the cytosol. benzpyrene,NADPH:oxygen oxidoreductase (RH-hydroxylating or -epoxidizing) (EC 1.14.14.1), encoded by CYP3A4.
- benzo[a]pyrene + H+ + NADPH + O2 -> benzo[a]pyrene-4,5-oxide + H2O + NADP+ in the cytosol. benzpyrene,NADPH:oxygen oxidoreductase (RH-hydroxylating or -epoxidizing) (EC 1.14.14.1), encoded by CYP3A7.
- H+ + NADPH + naphthalene + O2 -> (1R,2S)-naphthalene 1,2-oxide + H2O + NADP+ in the cytosol. naphthalene, NADPH:oxygen oxidoreductase (RH-hydroxylating or -epoxidizing) (EC 1.14.14.1), encoded by CYP3A43.
- (1R,2S)-naphthalene 1,2-oxide + H2O -> 1,2-dihydronaphthalene-1,2-diol in the cytosol. (1R,2S)-naphthalene 1,2-oxide hydrolase (EC 3.3.2.9), encoded by EPHX1.
- 1,2-dihydronaphthalene-1,2-diol + NADP+ -> H+ + NADPH + naphthalene-1,2-diol in the cytosol. 1,2-Dihydronaphthalene-1,2-diol dehydrogenase (EC 1.3.1.20), encoded by DHDH.
- naphthalene-1,2-diol -> 1,2-naphthoquinone + 2 H+ in the cytosol. MAR07006, no gene assigned.
- 1,2-dihydronaphthalene-1,2-diol + NADP+ -> H+ + NADPH + naphthalene-1,2-diol in the cytosol. 1,2-Dihydronaphthalene-1,2-diol dehydrogenase (EC 1.3.1.20), encoded by AKR1C2.
- 1,2-dihydronaphthalene-1,2-diol + NADP+ -> H+ + NADPH + naphthalene-1,2-diol in the cytosol. 1,2-Dihydronaphthalene-1,2-diol dehydrogenase (EC 1.3.1.20), encoded by AKR1C1.
- 1,2-dihydronaphthalene-1,2-diol + NADP+ -> H+ + NADPH + naphthalene-1,2-diol in the cytosol. 1,2-Dihydronaphthalene-1,2-diol dehydrogenase (EC 1.3.1.20), encoded by AKR1C3.
- 1,2-dihydronaphthalene-1,2-diol + NADP+ -> H+ + NADPH + naphthalene-1,2-diol in the cytosol. 1,2-Dihydronaphthalene-1,2-diol dehydrogenase (EC 1.3.1.20), encoded by AKR1C4.
- 1,2-dihydronaphthalene-1,2-diol + H+ + NADPH + O2 -> 1,2-dihydroxy-3,4-epoxy-1,2,3,4-tetrahydronaphthalene + H2O + NADP+ in the cytosol. 1,2-Dihydronaphthalene-1,2-diol, NADPH:oxygen oxidoreductase (RH-hydroxylating or -epoxidizing), no gene assigned.
- (1R,2S)-naphthalene 1,2-oxide -> 1-naphthol in the cytosol. MAR07008, no gene assigned.
- 1-naphthol + H+ + NADPH + O2 -> 1,4-dihydroxynaphthalene + H2O + NADP+ in the cytosol. MAR07009, no gene assigned.
- 1,4-dihydroxynaphthalene -> 1,4-naphthoquinone + 2 H+ in the cytosol. MAR07010, no gene assigned.
- (1R,2S)-naphthalene 1,2-oxide -> 2-naphthol in the cytosol. MAR07011, no gene assigned.
- 2-naphthol + H+ + NADPH + O2 -> H2O + NADP+ + naphthalene-1,2-diol in the cytosol. beta-Naphthol, NADPH:oxygen oxidoreductase (RH-hydroxylating or -epoxidizing), no gene assigned.
- H+ + NADPH + naphthalene + O2 -> (1R,2S)-naphthalene 1,2-oxide + H2O + NADP+ in the cytosol. naphthalene, NADPH:oxygen oxidoreductase (RH-hydroxylating or -epoxidizing) (EC 1.14.14.1), encoded by CYP2C19.
- H+ + NADPH + naphthalene + O2 -> (1R,2S)-naphthalene 1,2-oxide + H2O + NADP+ in the cytosol. naphthalene, NADPH:oxygen oxidoreductase (RH-hydroxylating or -epoxidizing) (EC 1.14.14.1), encoded by CYP3A5.
- H+ + NADPH + naphthalene + O2 -> (1R,2S)-naphthalene 1,2-oxide + H2O + NADP+ in the cytosol. naphthalene, NADPH:oxygen oxidoreductase (RH-hydroxylating or -epoxidizing) (EC 1.14.14.1), encoded by CYP2C18.
- H+ + NADPH + naphthalene + O2 -> (1R,2S)-naphthalene 1,2-oxide + H2O + NADP+ in the cytosol. naphthalene, NADPH:oxygen oxidoreductase (RH-hydroxylating or -epoxidizing) (EC 1.14.14.1), encoded by CYP1B1.
- H+ + NADPH + naphthalene + O2 -> (1R,2S)-naphthalene 1,2-oxide + H2O + NADP+ in the cytosol. naphthalene, NADPH:oxygen oxidoreductase (RH-hydroxylating or -epoxidizing) (EC 1.14.14.1), encoded by CYP2C9.
- H+ + NADPH + naphthalene + O2 -> (1R,2S)-naphthalene 1,2-oxide + H2O + NADP+ in the cytosol. naphthalene, NADPH:oxygen oxidoreductase (RH-hydroxylating or -epoxidizing) (EC 1.14.14.1), encoded by CYP2C8.